One subsystem of 1584.0 (lanl/friendlyNets), a genome-scale metabolic model of Lactobacillus delbrueckii: 3 reactions and 2 genes.
The model file names no subsystems; reactions are grouped by the subsystem or pathway that their identifiers have in BiGG, VMH, KEGG or MetaCyc, so a group may be only a fragment of its pathway.

- Riboflavin + ATP -> FMN + ADP + H+ in the cytosol. ATP:riboflavin 5'-phosphotransferase (EC 2.7.1.26), encoded by UNL38879.1.
- ATP + FMN -> PPi + FAD in the cytosol. ATP:FMN adenylyltransferase (EC 2.7.7.2), encoded by UNL38879.1.
- 4--1-D-Ribitylamino-5-aminouracil + 3-4-dihydroxy-2-butanone4-phosphate -> 6-7-Dimethyl-8--1-D-ribityllumazine + 2 H2O + Phosphate + H+ in the cytosol. 5-amino-6-(D-ribitylamino)uracil butanedionetransferase (EC 2.5.1.78), encoded by UNL38032.1.

Genes: UNL38879.1, UNL38032.1

Subsystem: Riboflavin metabolism